Glycerophospholipid metabolism in Campylobacter jejuni subsp jejuni ICDCCJ07001
Subsystem of AGORA2 Campylobacter jejuni subsp jejuni ICDCCJ07001, a genome-scale metabolic model of Campylobacter jejuni subsp jejuni ICDCCJ07001, version 2.01. It holds 116 reactions and 10 genes.

1. S-adenosylhomocysteine nucleosidase (AHCYSNS), EC 3.2.2.9
   S-Adenosyl-L-homocysteine + H2O => Adenine + S-Ribosyl-L-homocysteine  (cytosol)

2. 14-methyl-hexa-decanoyl-ACP[acyl-carrier-protein] transferase (AIHPDCOATA), EC 2.3.1.180
   14-methyl-hexa-decanoyl-ACP + CoA <=> acyl carrier protein + fa12coa,Anteiso-C17:0 CoA Anteisoheptadecanoyl-CoA  (cytosol)
   Genes: ICDCCJ07001_RS00590

3. 2-methylbutanoyl-CoA[acyl-carrier-protein] transferase (2MBCOATA), EC 2.3.1.180
   2-methylbutanoyl-CoA(4-) + acyl carrier protein <=> 2-methylbutanoyl-ACP,2-methylbutyryl-ACP + CoA  (cytosol)
   Genes: ICDCCJ07001_RS00590

4. 12-methyl-tetra-decanoyl-ACP[acyl-carrier-protein] transferase (AIPDCOATA), EC 2.3.1.180
   12-methyl-tetra-decanoyl-ACP + CoA <=> acyl carrier protein + fa4coa,Anteiso-C15:0 CoA Anteisopentadecanoyl-CoA  (cytosol)
   Genes: ICDCCJ07001_RS00590

5. 2-methylpropionyl-CoA[acyl-carrier-protein] transferase (IBCOATA), EC 2.3.1.180
   acyl carrier protein + isobutyryl-CoA(4-) <=> 2-methylpropionyl-ACP,isobutyryl-ACP + CoA  (cytosol)
   Genes: ICDCCJ07001_RS00590

6. 14-methyl-pentadecanoyl-ACP[acyl-carrier-protein] transferase (IHDCOATA), EC 2.3.1.180
   14-methyl-pentadecanoyl-ACP + CoA <=> acyl carrier protein + fa6coa,Iso-C16:0 CoA Isohexadecanoyl-CoA  (cytosol)
   Genes: ICDCCJ07001_RS00590

7. 15-methyl-hexa-decanoyl-ACP[acyl-carrier-protein] transferase (IHPDCOATA), EC 2.3.1.180
   15-methyl-hexa-decanoyl-ACP + CoA <=> acyl carrier protein + fa11coa, Iso-C17:0 CoA Isoheptadecanoyl-CoA  (cytosol)
   Genes: ICDCCJ07001_RS00590

8. 13-methyl-tetra-decanoyl-ACP[acyl-carrier-protein] transferase (IPDCOATA), EC 2.3.1.180
   13-methyl-tetra-decanoyl-ACP + CoA <=> acyl carrier protein + fa3coa,Iso-C15:0 CoA Isopentadecanoyl-CoA  (cytosol)
   Genes: ICDCCJ07001_RS00590

9. 12-methyl-tridecanoyl-ACP[acyl-carrier-protein] transferase (ITDCOATA), EC 2.3.1.180
   12-methyl-tridecanoyl-ACP + CoA <=> acyl carrier protein + fa1coa,Iso-C14:0 CoA Isotetradecanoyl-CoA  (cytosol)
   Genes: ICDCCJ07001_RS00590

10. 3-methylbutanoyl-CoA[acyl-carrier-protein] transferase (IVCOATA), EC 2.3.1.180
   acyl carrier protein + Isovaleryl-CoA <=> 3-methylbutanoyl-ACP,isovaleryl-ACP + CoA  (cytosol)
   Genes: ICDCCJ07001_RS00590

11. hexadecanoyl-ACP[acyl-carrier-protein] transferase (PMTCOATA), EC 2.3.1.180
   CoA + Palmitoyl-ACP (n-C16:0ACP) <=> acyl carrier protein + Palmitoyl-CoA (n-C16:0CoA)  (cytosol)
   Genes: ICDCCJ07001_RS00590

12. stearyl-ACP[acyl-carrier-protein] transferase (STCOATA), EC 2.3.1.180
   CoA + Octadecanoyl-ACP (n-C18:0ACP) <=> acyl carrier protein + Stearoyl-CoA (n-C18:0CoA)  (cytosol)
   Genes: ICDCCJ07001_RS00590

13. tetradecanoyl-ACP[acyl-carrier-protein] transferase (TDCOATA), EC 2.3.1.180
   CoA + Myristoyl-ACP (n-C14:0ACP) <=> acyl carrier protein + Tetradecanoyl-CoA (n-C14:0CoA)  (cytosol)
   Genes: ICDCCJ07001_RS00590

14. myristoyl-1-acylglycerol-3-phosphate O-acyltransferase (ACOAAGPAT140), EC 2.3.1.51
   1-tetradecanoyl-sn-glycerol 3-phosphate + Tetradecanoyl-CoA (n-C14:0CoA) => CoA + 1,2-ditetradecanoyl-sn-glycerol 3-phosphate  (cytosol)
   Genes: ICDCCJ07001_RS02480

15. CDP-diacylglycerol synthetase (n-C14:0) (DASYN140), EC 2.7.7.41
   CTP + H+ + 1,2-ditetradecanoyl-sn-glycerol 3-phosphate => CDP-1,2-ditetradecanoylglycerol + Diphosphate  (cytosol)
   Genes: ICDCCJ07001_RS06775

16. Phosphatidylglycerol synthase (n-C14:0) (PGSA140), EC 2.7.8.5
   CDP-1,2-ditetradecanoylglycerol + Glycerol 3-phosphate => CMP + H+ + Phosphatidylglycerophosphate (ditetradecanoyl, n-C14:0)  (cytosol)
   Genes: ICDCCJ07001_RS05460

17. phosphatidylglycerol phosphate phosphatase (n-C14:0) (PGPP140), EC 3.1.3.27
   H2O + Phosphatidylglycerophosphate (ditetradecanoyl, n-C14:0) => Phosphatidylglycerol (ditetradecanoyl, n-C14:0) + phosphate  (cytosol)
   Genes: ICDCCJ07001_RS08035

18. Phosphatidylserine syntase (n-C14:0) (PSSA140), EC 2.7.8.8
   CDP-1,2-ditetradecanoylglycerol + L-serine => CMP + H+ + phosphatidylserine (ditetradecanoyl, n-C14:0)  (cytosol)
   Genes: ICDCCJ07001_RS05695

19. stearoyl-1-acylglycerol-3-phosphate O-acyltransferase (ACOAAGPAT180), EC 2.3.1.51
   1-octadecanoyl-sn-glycerol 3-phosphate + Stearoyl-CoA (n-C18:0CoA) => CoA + 1,2-dioctadecanoyl-sn-glycerol 3-phosphate  (cytosol)
   Genes: ICDCCJ07001_RS02480

20. CDP-diacylglycerol synthetase (n-C18:0) (DASYN180), EC 2.7.7.41
   CTP + H+ + 1,2-dioctadecanoyl-sn-glycerol 3-phosphate => CDP-1,2-dioctadecanoylglycerol + Diphosphate  (cytosol)
   Genes: ICDCCJ07001_RS06775

21. Phosphatidylglycerol synthase (n-C18:0) (PGSA180), EC 2.7.8.5
   CDP-1,2-dioctadecanoylglycerol + Glycerol 3-phosphate => CMP + H+ + Phosphatidylglycerophosphate (dioctadecanoyl, n-C18:0)  (cytosol)
   Genes: ICDCCJ07001_RS05460

22. phosphatidylglycerol phosphate phosphatase (n-C18:0) (PGPP180), EC 3.1.3.27
   H2O + Phosphatidylglycerophosphate (dioctadecanoyl, n-C18:0) => Phosphatidylglycerol (dioctadecanoyl, n-C18:0) + phosphate  (cytosol)
   Genes: ICDCCJ07001_RS08035

23. stearoyl-cardiolipin synthase (CLPNS180), EC 2.7.8.-
   2 Phosphatidylglycerol (dioctadecanoyl, n-C18:0) <=> cardiolipin (tetraoctadecanoyl, n-C18:0) + Glycerol  (cytosol)

24. anteisoheptadecanoyl-cardiolipin synthase (CLPNSAI17), EC 2.7.8.-
   2 Phosphatidylglycerol (14-methyl-hexadecanoyl, anteiso-C17) <=> cardiolipin (14-methyl-hexadecanoyl, anteiso-C17) + Glycerol  (cytosol)

25. isoheptadecanoyl-cardiolipin synthase (CLPNSI17), EC 2.7.8.-
   2 Phosphatidylglycerol (15-methyl-hexadecanoyl, iso-C17) <=> cardiolipin (15-methyl-hexadecanoyl, iso-C17) + Glycerol  (cytosol)

26. Phosphatidylserine syntase (n-C18:0) (PSSA180), EC 2.7.8.8
   CDP-1,2-dioctadecanoylglycerol + L-serine => CMP + H+ + phosphatidylserine (dioctadecanoyl, n-C18:0)  (cytosol)
   Genes: ICDCCJ07001_RS05695

27. Phosphatidylserine decarboxylase (n-C18:0) (PSD180), EC 4.1.1.65
   H+ + phosphatidylserine (dioctadecanoyl, n-C18:0) => CO2 + phosphatidylethanolamine (dioctadecanoyl, n-C18:0)  (cytosol)

28. palmitoyl-1-acylglycerol-3-phosphate O-acyltransferase (ACOAAGPAT160), EC 2.3.1.51
   1-hexadecanoyl-sn-glycerol 3-phosphate + Palmitoyl-CoA (n-C16:0CoA) => CoA + 1,2-dihexadecanoyl-sn-glycerol 3-phosphate  (cytosol)
   Genes: ICDCCJ07001_RS02480

29. CDP-diacylglycerol synthetase (n-C16:0) (DASYN160), EC 2.7.7.41
   CTP + H+ + 1,2-dihexadecanoyl-sn-glycerol 3-phosphate => CDP-1,2-dihexadecanoylglycerol + Diphosphate  (cytosol)
   Genes: ICDCCJ07001_RS06775

30. Phosphatidylglycerol synthase (n-C16:0) (PGSA160), EC 2.7.8.5
   CDP-1,2-dihexadecanoylglycerol + Glycerol 3-phosphate => CMP + H+ + Phosphatidylglycerophosphate (dihexadecanoyl, n-C16:0)  (cytosol)
   Genes: ICDCCJ07001_RS05460

31. phosphatidylglycerol phosphate phosphatase (n-C16:0) (PGPP160), EC 3.1.3.27
   H2O + Phosphatidylglycerophosphate (dihexadecanoyl, n-C16:0) => Phosphatidylglycerol (dihexadecanoyl, n-C16:0) + phosphate  (cytosol)
   Genes: ICDCCJ07001_RS08035

32. Phosphatidylserine syntase (n-C16:0) (PSSA160), EC 2.7.8.8
   CDP-1,2-dihexadecanoylglycerol + L-serine => CMP + H+ + phosphatidylserine (dihexadecanoyl, n-C16:0)  (cytosol)
   Genes: ICDCCJ07001_RS05695

33. isotetradecanoyl-1-acylglycerol-3-phosphate O-acyltransferase (ACOAAGPATI14), EC 2.3.1.51
   1-isotetradecanoyl-sn-glycerol 3-phosphate (12-methyl-tridecanoyl, iso-C14) + fa1coa,Iso-C14:0 CoA Isotetradecanoyl-CoA => CoA + H+ + 1,2-diisotetradecanoyl-sn-glycerol 3-phosphate (12-methyl-tridecanoyl, iso-C14)  (cytosol)
   Genes: ICDCCJ07001_RS02480

34. isotetradecanoyl-phosphatidate cytidylyltransferase (DASYNI14), EC 2.7.7.41
   CTP + H+ + 1,2-diisotetradecanoyl-sn-glycerol 3-phosphate (12-methyl-tridecanoyl, iso-C14) => CDP-1,2-diisotetradecanoylglycerol (12-methyl-tridecanoyl, iso-C14) + Diphosphate  (cytosol)
   Genes: ICDCCJ07001_RS06775

35. isotetradecanoyl-CDPdiacylglycerolsn-glycerol-3-phosphate 3-phosphatidyltransferase (PGSAI14), EC 2.7.8.5
   CDP-1,2-diisotetradecanoylglycerol (12-methyl-tridecanoyl, iso-C14) + Glycerol 3-phosphate => CMP + H+ + Phosphatidylglycerophosphate (12-methyltridecanoyl, iso-C14)  (cytosol)
   Genes: ICDCCJ07001_RS05460

36. isotetradecanoyl-Phosphatidylglycerophosphate phosphohydrolase (PGPPI14), EC 3.1.3.27
   H2O + Phosphatidylglycerophosphate (12-methyltridecanoyl, iso-C14) => Phosphatidylglycerol (12-methyltridecanoyl, iso-C14) + phosphate  (cytosol)
   Genes: ICDCCJ07001_RS08035

37. isotetradecanoyl-CDPdiacylglycerol-serine O-phosphatidyltransferase (PSSAI14), EC 2.7.8.8
   CDP-1,2-diisotetradecanoylglycerol (12-methyl-tridecanoyl, iso-C14) + L-serine => CMP + H+ + Phosphatidylserine (12-methyl-tridecanoyl, iso-C14)  (cytosol)
   Genes: ICDCCJ07001_RS05695

38. isotetradecanoyl-glycerol-3-phosphate O-acyltransferase (G3PATI14), EC 2.3.1.15
   Glycerol 3-phosphate + H+ + fa1coa,Iso-C14:0 CoA Isotetradecanoyl-CoA => 1-isotetradecanoyl-sn-glycerol 3-phosphate (12-methyl-tridecanoyl, iso-C14) + CoA  (cytosol)
   Genes: ICDCCJ07001_RS01700 and ICDCCJ07001_RS01560

39. isopentadecanoyl-1-acylglycerol-3-phosphate O-acyltransferase (ACOAAGPATI15), EC 2.3.1.51
   1-isopentadecanoyl-sn-glycerol 3-phosphate (13-methyl-tetradecanoyl, iso-C15) + fa3coa,Iso-C15:0 CoA Isopentadecanoyl-CoA => CoA + H+ + 1,2-diisopentadecanoyl-sn-glycerol 3-phosphate (13-methyl-tetradecanoyl, iso-C15)  (cytosol)
   Genes: ICDCCJ07001_RS02480

40. isopentadecanoyl-phosphatidate cytidylyltransferase (DASYNI15), EC 2.7.7.41
   CTP + H+ + 1,2-diisopentadecanoyl-sn-glycerol 3-phosphate (13-methyl-tetradecanoyl, iso-C15) => CDP-1,2-diisopentadecanoylglycerol (13-methyl-tetradecanoyl, iso-C15) + Diphosphate  (cytosol)
   Genes: ICDCCJ07001_RS06775

41. isopentadecanoyl-CDPdiacylglycerolsn-glycerol-3-phosphate 3-phosphatidyltransferase (PGSAI15), EC 2.7.8.5
   CDP-1,2-diisopentadecanoylglycerol (13-methyl-tetradecanoyl, iso-C15) + Glycerol 3-phosphate => CMP + H+ + Phosphatidylglycerophosphate (13-methyltetradecanoyl, iso-C15)  (cytosol)
   Genes: ICDCCJ07001_RS05460

42. isopentadecanoyl-Phosphatidylglycerophosphate phosphohydrolase (PGPPI15), EC 3.1.3.27
   H2O + Phosphatidylglycerophosphate (13-methyltetradecanoyl, iso-C15) => Phosphatidylglycerol (13-methyltetradecanoyl, iso-C15) + phosphate  (cytosol)
   Genes: ICDCCJ07001_RS08035

43. isopentadecanoyl-CDPdiacylglycerol-serine O-phosphatidyltransferase (PSSAI15), EC 2.7.8.8
   CDP-1,2-diisopentadecanoylglycerol (13-methyl-tetradecanoyl, iso-C15) + L-serine => CMP + H+ + Phosphatidylserine (13-methyl-tetradecanoyl, iso-C15)  (cytosol)
   Genes: ICDCCJ07001_RS05695

44. isopentadecanoyl-glycerol-3-phosphate O-acyltransferase (G3PATI15), EC 2.3.1.15
   Glycerol 3-phosphate + H+ + fa3coa,Iso-C15:0 CoA Isopentadecanoyl-CoA => 1-isopentadecanoyl-sn-glycerol 3-phosphate (13-methyl-tetradecanoyl, iso-C15) + CoA  (cytosol)
   Genes: ICDCCJ07001_RS01700 and ICDCCJ07001_RS01560

45. isoheptadecanoyl-1-acylglycerol-3-phosphate O-acyltransferase (ACOAAGPATI17), EC 2.3.1.51
   1-isoheptadecanoyl-sn-glycerol 3-phosphate (15-methyl-hexadecanoyl, iso-C17) + fa11coa, Iso-C17:0 CoA Isoheptadecanoyl-CoA => CoA + 1,2-diisoheptadecanoyl-sn-glycerol 3-phosphate (15-methyl-hexadecanoyl, iso-C17)  (cytosol)
   Genes: ICDCCJ07001_RS02480

46. isoheptadecanoyl-phosphatidate cytidylyltransferase (DASYNI17), EC 2.7.7.41
   CTP + H+ + 1,2-diisoheptadecanoyl-sn-glycerol 3-phosphate (15-methyl-hexadecanoyl, iso-C17) => CDP-1,2-diisoheptadecanoylglycerol (15-methyl-hexadecanoyl, iso-C17) + Diphosphate  (cytosol)
   Genes: ICDCCJ07001_RS06775

47. isoheptadecanoyl-CDPdiacylglycerolsn-glycerol-3-phosphate 3-phosphatidyltransferase (PGSAI17), EC 2.7.8.5
   CDP-1,2-diisoheptadecanoylglycerol (15-methyl-hexadecanoyl, iso-C17) + Glycerol 3-phosphate => CMP + H+ + Phosphatidylglycerophosphate (15-methyl-hexadecanoyl, iso-C17)  (cytosol)
   Genes: ICDCCJ07001_RS05460

48. isoheptadecanoyl-Phosphatidylglycerophosphate phosphohydrolase (PGPPI17), EC 3.1.3.27
   H2O + Phosphatidylglycerophosphate (15-methyl-hexadecanoyl, iso-C17) => Phosphatidylglycerol (15-methyl-hexadecanoyl, iso-C17) + phosphate  (cytosol)
   Genes: ICDCCJ07001_RS08035

49. isoheptadecanoyl-CDPdiacylglycerol-serine O-phosphatidyltransferase (PSSAI17), EC 2.7.8.8
   CDP-1,2-diisoheptadecanoylglycerol (15-methyl-hexadecanoyl, iso-C17) + L-serine => CMP + H+ + Phosphatidylserine (15-methyl-hexadecanoyl, iso-C17)  (cytosol)
   Genes: ICDCCJ07001_RS05695

50. isoheptadecanoyl-phosphatidylserine decarboxylase (PSDI17), EC 4.1.1.65
   H+ + Phosphatidylserine (15-methyl-hexadecanoyl, iso-C17) => CO2 + Phosphatidylethanolamine (15-methyl-hexadecanoyl, iso-C17)  (cytosol)

51. isoheptadecanoyl-glycerol-3-phosphate O-acyltransferase (G3PATI17), EC 2.3.1.15
   Glycerol 3-phosphate + fa11coa, Iso-C17:0 CoA Isoheptadecanoyl-CoA => 1-isoheptadecanoyl-sn-glycerol 3-phosphate (15-methyl-hexadecanoyl, iso-C17) + CoA  (cytosol)
   Genes: ICDCCJ07001_RS01700 and ICDCCJ07001_RS01560

52. isohexadecanoyl-1-acylglycerol-3-phosphate O-acyltransferase (ACOAAGPATI16), EC 2.3.1.51
   1-isohexadecanoyl-sn-glycerol 3-phosphate (14-methyl-pentadecanoyl, iso-C16) + fa6coa,Iso-C16:0 CoA Isohexadecanoyl-CoA => CoA + H+ + 1,2-diisohexadecanoyl-sn-glycerol 3-phosphate (14-methyl-pentadecanoyl, iso-C16)  (cytosol)
   Genes: ICDCCJ07001_RS02480

53. isohexadecanoyl-phosphatidate cytidylyltransferase (DASYNI16), EC 2.7.7.41
   CTP + H+ + 1,2-diisohexadecanoyl-sn-glycerol 3-phosphate (14-methyl-pentadecanoyl, iso-C16) => CDP-1,2-diisohexadecanoylglycerol (14-methyl-pentadecanoyl, iso-C16) + Diphosphate  (cytosol)
   Genes: ICDCCJ07001_RS06775

54. isohexadecanoyl-CDPdiacylglycerolsn-glycerol-3-phosphate 3-phosphatidyltransferase (PGSAI16), EC 2.7.8.5
   CDP-1,2-diisohexadecanoylglycerol (14-methyl-pentadecanoyl, iso-C16) + Glycerol 3-phosphate => CMP + H+ + Phosphatidylglycerophosphate (14-methylpentadecanoyl, iso-C16)  (cytosol)
   Genes: ICDCCJ07001_RS05460

55. isohexadecanoyl-Phosphatidylglycerophosphate phosphohydrolase (PGPPI16), EC 3.1.3.27
   H2O + Phosphatidylglycerophosphate (14-methylpentadecanoyl, iso-C16) => Phosphatidylglycerol (14-methylpentadecanoyl, iso-C16) + phosphate  (cytosol)
   Genes: ICDCCJ07001_RS08035

56. isohexadecanoyl-CDPdiacylglycerol-serine O-phosphatidyltransferase (PSSAI16), EC 2.7.8.8
   CDP-1,2-diisohexadecanoylglycerol (14-methyl-pentadecanoyl, iso-C16) + L-serine => CMP + H+ + Phosphatidylserine (14-methyl-pentadecanoyl, iso-C16)  (cytosol)
   Genes: ICDCCJ07001_RS05695

57. isohexadecanoyl-glycerol-3-phosphate O-acyltransferase (G3PATI16), EC 2.3.1.15
   Glycerol 3-phosphate + H+ + fa6coa,Iso-C16:0 CoA Isohexadecanoyl-CoA => 1-isohexadecanoyl-sn-glycerol 3-phosphate (14-methyl-pentadecanoyl, iso-C16) + CoA  (cytosol)
   Genes: ICDCCJ07001_RS01560 and ICDCCJ07001_RS01700

58. anteisopentadecanoyl-1-acylglycerol-3-phosphate O-acyltransferase (ACOAAGPATAI15), EC 2.3.1.51
   1-anteisopentadecanoyl-sn-glycerol 3-phosphate (12-methyl-tetradecanoyl, anteiso-C15) + fa4coa,Anteiso-C15:0 CoA Anteisopentadecanoyl-CoA => CoA + H+ + 1,2-dianteisopentadecanoyl-sn-glycerol 3-phosphate (12-methyl-tetradecanoyl, anteiso-C15)  (cytosol)
   Genes: ICDCCJ07001_RS02480

59. anteisopentadecanoyl-phosphatidate cytidylyltransferase (DASYNAI15), EC 2.7.7.41
   CTP + H+ + 1,2-dianteisopentadecanoyl-sn-glycerol 3-phosphate (12-methyl-tetradecanoyl, anteiso-C15) => CDP-1,2-dianteisopentadecanoylglycerol (12-methyl-tetradecanoyl, anteiso-C15) + Diphosphate  (cytosol)
   Genes: ICDCCJ07001_RS06775

60. anteisopentadecanoyl-CDPdiacylglycerolsn-glycerol-3-phosphate 3-phosphatidyltransferase (PGSAAI15), EC 2.7.8.5
   CDP-1,2-dianteisopentadecanoylglycerol (12-methyl-tetradecanoyl, anteiso-C15) + Glycerol 3-phosphate => CMP + H+ + Phosphatidylglycerophosphate (12-methyl-tetradecanoyl, anteiso-C15)  (cytosol)
   Genes: ICDCCJ07001_RS05460

61. anteisopentadecanoyl-Phosphatidylglycerophosphate phosphohydrolase (PGPPAI15), EC 3.1.3.27
   H2O + Phosphatidylglycerophosphate (12-methyl-tetradecanoyl, anteiso-C15) => Phosphatidylglycerol (12-methyl-tetradecanoyl, anteiso-C15) + phosphate  (cytosol)
   Genes: ICDCCJ07001_RS08035

62. anteisopentadecanoyl-CDPdiacylglycerol-serine O-phosphatidyltransferase (PSSAAI15), EC 2.7.8.8
   CDP-1,2-dianteisopentadecanoylglycerol (12-methyl-tetradecanoyl, anteiso-C15) + L-serine => CMP + H+ + Phosphatidylserine (12-methyl-tetradecanoyl, anteiso-C15)  (cytosol)
   Genes: ICDCCJ07001_RS05695

63. anteisopentadecanoyl-glycerol-3-phosphate O-acyltransferase (G3PATAI15), EC 2.3.1.15
   fa4coa,Anteiso-C15:0 CoA Anteisopentadecanoyl-CoA + Glycerol 3-phosphate + H+ => 1-anteisopentadecanoyl-sn-glycerol 3-phosphate (12-methyl-tetradecanoyl, anteiso-C15) + CoA  (cytosol)
   Genes: ICDCCJ07001_RS01560 and ICDCCJ07001_RS01700

64. anteisoheptadecanoyl-1-acylglycerol-3-phosphate O-acyltransferase (ACOAAGPATAI17), EC 2.3.1.51
   1-anteisoheptadecanoyl-sn-glycerol 3-phosphate (14-methyl-hexadecanoyl, anteiso-C17) + fa12coa,Anteiso-C17:0 CoA Anteisoheptadecanoyl-CoA => CoA + 1,2-dianteisoheptadecanoyl-sn-glycerol 3-phosphate (14-methyl-hexadecanoyl, anteiso-C17)  (cytosol)
   Genes: ICDCCJ07001_RS02480

65. anteisoheptadecanoyl-phosphatidate cytidylyltransferase (DASYNAI17), EC 2.7.7.41
   CTP + H+ + 1,2-dianteisoheptadecanoyl-sn-glycerol 3-phosphate (14-methyl-hexadecanoyl, anteiso-C17) => CDP-1,2-dianteisoheptadecanoylglycerol (14-methyl-hexadecanoyl, anteiso-C17) + Diphosphate  (cytosol)
   Genes: ICDCCJ07001_RS06775

66. anteisoheptadecanoyl-CDPdiacylglycerolsn-glycerol-3-phosphate 3-phosphatidyltransferase (PGSAAI17), EC 2.7.8.5
   CDP-1,2-dianteisoheptadecanoylglycerol (14-methyl-hexadecanoyl, anteiso-C17) + Glycerol 3-phosphate => CMP + H+ + Phosphatidylglycerophosphate (14-methyl-hexadecanoyl, anteiso-C17)  (cytosol)
   Genes: ICDCCJ07001_RS05460

67. anteisoheptadecanoyl-Phosphatidylglycerophosphate phosphohydrolase (PGPPAI17), EC 3.1.3.27
   H2O + Phosphatidylglycerophosphate (14-methyl-hexadecanoyl, anteiso-C17) => Phosphatidylglycerol (14-methyl-hexadecanoyl, anteiso-C17) + phosphate  (cytosol)
   Genes: ICDCCJ07001_RS08035

68. anteisoheptadecanoyl-CDPdiacylglycerol-serine O-phosphatidyltransferase (PSSAAI17), EC 2.7.8.8
   CDP-1,2-dianteisoheptadecanoylglycerol (14-methyl-hexadecanoyl, anteiso-C17) + L-serine => CMP + H+ + Phosphatidylserine (14-methyl-hexadecanoyl, anteiso-C17)  (cytosol)
   Genes: ICDCCJ07001_RS05695

69. anteisoheptadecanoyl-phosphatidylserine decarboxylase (PSDAI17), EC 4.1.1.65
   H+ + Phosphatidylserine (14-methyl-hexadecanoyl, anteiso-C17) => CO2 + Phosphatidylethanolamine (14-methyl-hexadecanoyl, anteiso-C17)  (cytosol)

70. anteisoheptadecanoyl-glycerol-3-phosphate O-acyltransferase (G3PATAI17), EC 2.3.1.15
   fa12coa,Anteiso-C17:0 CoA Anteisoheptadecanoyl-CoA + Glycerol 3-phosphate => 1-anteisoheptadecanoyl-sn-glycerol 3-phosphate (14-methyl-hexadecanoyl, anteiso-C17) + CoA  (cytosol)
   Genes: ICDCCJ07001_RS01560 and ICDCCJ07001_RS01700

71. 6-carboxyhexanoate-CoA ligase (CHCOAL), EC 6.2.1.14
   ATP + CoA + Pimelate => AMP + Pimeloyl-CoA + Diphosphate  (cytosol)

72. diacylglycerol kinase (n-C12:0) (DAGK120), EC 2.7.1.107
   1,2-Diacyl-sn-glycerol (didodecanoyl, n-C12:0) + ATP => ADP + H+ + 1,2-didodecanoyl-sn-glycerol 3-phosphate  (cytosol)
   Genes: ICDCCJ07001_RS01220

73. CDP-diacylglycerol synthetase (n-C12:0) (DASYN120), EC 2.7.7.41
   CTP + H+ + 1,2-didodecanoyl-sn-glycerol 3-phosphate => CDP-1,2-didodecanoylglycerol + Diphosphate  (cytosol)
   Genes: ICDCCJ07001_RS06775

74. Phosphatidylglycerol synthase (n-C12:0) (PGSA120), EC 2.7.8.5
   CDP-1,2-didodecanoylglycerol + Glycerol 3-phosphate => CMP + H+ + Phosphatidylglycerophosphate (didodecanoyl, n-C12:0)  (cytosol)
   Genes: ICDCCJ07001_RS05460

75. phosphatidylglycerol phosphate phosphatase (n-C14:0) (PGPP120), EC 3.1.3.27
   H2O + Phosphatidylglycerophosphate (didodecanoyl, n-C12:0) => Phosphatidylglycerol (didodecanoyl, n-C12:0) + phosphate  (cytosol)
   Genes: ICDCCJ07001_RS08035

76. Phosphatidylserine syntase (n-C12:0) (PSSA120), EC 2.7.8.8
   CDP-1,2-didodecanoylglycerol + L-serine => CMP + H+ + phosphatidylserine (didodecanoyl, n-C12:0)  (cytosol)
   Genes: ICDCCJ07001_RS05695

77. diacylglycerol kinase (n-C14:0) (DAGK140), EC 2.7.1.107
   1,2-Diacyl-sn-glycerol (ditetradecanoyl, n-C14:0) + ATP => ADP + H+ + 1,2-ditetradecanoyl-sn-glycerol 3-phosphate  (cytosol)
   Genes: ICDCCJ07001_RS01220

78. diacylglycerol kinase (n-C14:1) (DAGK141), EC 2.7.1.107
   1,2-Diacyl-sn-glycerol (ditetradec-7-enoyl, n-C14:1) + ATP => ADP + H+ + 1,2-ditetradec-7-enoyl-sn-glycerol 3-phosphate  (cytosol)
   Genes: ICDCCJ07001_RS01220

79. CDP-diacylglycerol synthetase (n-C14:1) (DASYN141), EC 2.7.7.41
   CTP + H+ + 1,2-ditetradec-7-enoyl-sn-glycerol 3-phosphate => CDP-1,2-ditetradec-7-enoylglycerol + Diphosphate  (cytosol)
   Genes: ICDCCJ07001_RS06775

80. Phosphatidylglycerol synthase (n-C14:1) (PGSA141), EC 2.7.8.5
   CDP-1,2-ditetradec-7-enoylglycerol + Glycerol 3-phosphate => CMP + H+ + Phosphatidylglycerophosphate (ditetradec-7-enoyl, n-C14:1)  (cytosol)
   Genes: ICDCCJ07001_RS05460

81. phosphatidylglycerol phosphate phosphatase (n-C14:1) (PGPP141), EC 3.1.3.27
   H2O + Phosphatidylglycerophosphate (ditetradec-7-enoyl, n-C14:1) => Phosphatidylglycerol (ditetradec-7-enoyl, n-C14:1) + phosphate  (cytosol)
   Genes: ICDCCJ07001_RS08035

82. Phosphatidylserine syntase (n-C14:1) (PSSA141), EC 2.7.8.8
   CDP-1,2-ditetradec-7-enoylglycerol + L-serine => CMP + H+ + phosphatidylserine (ditetradec-7-enoyl, n-C14:1)  (cytosol)
   Genes: ICDCCJ07001_RS05695

83. diacylglycerol kinase (n-C16:0) (DAGK160), EC 2.7.1.107
   1,2-Diacyl-sn-glycerol (dihexadecanoyl, n-C16:0) + ATP => ADP + H+ + 1,2-dihexadecanoyl-sn-glycerol 3-phosphate  (cytosol)
   Genes: ICDCCJ07001_RS01220

84. diacylglycerol kinase (n-C16:1) (DAGK161), EC 2.7.1.107
   1,2-Diacyl-sn-glycerol (dihexadec-9-enoyl, n-C16:1) + ATP => ADP + H+ + 1,2-dihexadec-9-enoyl-sn-glycerol 3-phosphate  (cytosol)
   Genes: ICDCCJ07001_RS01220

85. CDP-diacylglycerol synthetase (n-C16:1) (DASYN161), EC 2.7.7.41
   CTP + H+ + 1,2-dihexadec-9-enoyl-sn-glycerol 3-phosphate => CDP-1,2-dihexadec-9-enoylglycerol + Diphosphate  (cytosol)
   Genes: ICDCCJ07001_RS06775

86. Phosphatidylglycerol synthase (n-C16:1) (PGSA161), EC 2.7.8.5
   CDP-1,2-dihexadec-9-enoylglycerol + Glycerol 3-phosphate => CMP + H+ + Phosphatidylglycerophosphate (dihexadec-9-enoyl, n-C16:1)  (cytosol)
   Genes: ICDCCJ07001_RS05460

87. phosphatidylglycerol phosphate phosphatase (n-C16:1) (PGPP161), EC 3.1.3.27
   H2O + Phosphatidylglycerophosphate (dihexadec-9-enoyl, n-C16:1) => Phosphatidylglycerol (dihexadec-9-enoyl, n-C16:1) + phosphate  (cytosol)
   Genes: ICDCCJ07001_RS08035

88. Phosphatidylserine syntase (n-C16:1) (PSSA161), EC 2.7.8.8
   CDP-1,2-dihexadec-9-enoylglycerol + L-serine => CMP + H+ + phosphatidylserine (dihexadec-9-enoyl, n-C16:1)  (cytosol)
   Genes: ICDCCJ07001_RS05695

89. diacylglycerol kinase (n-C18:0) (DAGK180), EC 2.7.1.107
   1,2-Diacyl-sn-glycerol (dioctadecanoyl, n-C18:0) + ATP => ADP + H+ + 1,2-dioctadecanoyl-sn-glycerol 3-phosphate  (cytosol)
   Genes: ICDCCJ07001_RS01220

90. diacylglycerol kinase (n-C18:1) (DAGK181), EC 2.7.1.107
   1,2-Diacyl-sn-glycerol (dioctadec-11-enoyl, n-C18:1) + ATP => ADP + H+ + 1,2-dioctadec-11-enoyl-sn-glycerol 3-phosphate  (cytosol)
   Genes: ICDCCJ07001_RS01220

91. CDP-diacylglycerol synthetase (n-C18:1) (DASYN181), EC 2.7.7.41
   CTP + H+ + 1,2-dioctadec-11-enoyl-sn-glycerol 3-phosphate => CDP-1,2-dioctadec-11-enoylglycerol + Diphosphate  (cytosol)
   Genes: ICDCCJ07001_RS06775

92. Phosphatidylglycerol synthase (n-C18:1) (PGSA181), EC 2.7.8.5
   CDP-1,2-dioctadec-11-enoylglycerol + Glycerol 3-phosphate => CMP + H+ + Phosphatidylglycerophosphate (dioctadec-11-enoyl, n-C18:1)  (cytosol)
   Genes: ICDCCJ07001_RS05460

93. phosphatidylglycerol phosphate phosphatase (n-C18:1) (PGPP181), EC 3.1.3.27
   H2O + Phosphatidylglycerophosphate (dioctadec-11-enoyl, n-C18:1) => Phosphatidylglycerol (dioctadec-11-enoyl, n-C18:1) + phosphate  (cytosol)
   Genes: ICDCCJ07001_RS08035

94. Phosphatidylserine syntase (n-C18:1) (PSSA181), EC 2.7.8.8
   CDP-1,2-dioctadec-11-enoylglycerol + L-serine => CMP + H+ + phosphatidylserine (dioctadec-11-enoyl, n-C18:1)  (cytosol)
   Genes: ICDCCJ07001_RS05695

95. glycerol-3-phosphate acyltransferase (C12:0) (G3PAT120), EC 2.3.1.15
   Dodecanoyl-ACP (n-C12:0ACP) + Glycerol 3-phosphate => 1-acyl-sn-glycerol 3-phosphate(2-) + acyl carrier protein  (cytosol)
   Genes: ICDCCJ07001_RS01560 and ICDCCJ07001_RS01700

96. 1-tetradecanoyl-sn-glycerol 3-phosphate O-acyltransferase (n-C12:0) (AGPAT120), EC 2.3.1.51
   1-acyl-sn-glycerol 3-phosphate(2-) + Dodecanoyl-ACP (n-C12:0ACP) => acyl carrier protein + 1,2-didodecanoyl-sn-glycerol 3-phosphate  (cytosol)
   Genes: ICDCCJ07001_RS02480

97. glycerol-3-phosphate acyltransferase (C14:0) (G3PAT140), EC 2.3.1.15
   Glycerol 3-phosphate + Myristoyl-ACP (n-C14:0ACP) => 1-tetradecanoyl-sn-glycerol 3-phosphate + acyl carrier protein  (cytosol)
   Genes: ICDCCJ07001_RS01700 and ICDCCJ07001_RS01560

98. 1-tetradecanoyl-sn-glycerol 3-phosphate O-acyltransferase (n-C14:0) (AGPAT140), EC 2.3.1.51
   1-tetradecanoyl-sn-glycerol 3-phosphate + Myristoyl-ACP (n-C14:0ACP) => acyl carrier protein + 1,2-ditetradecanoyl-sn-glycerol 3-phosphate  (cytosol)
   Genes: ICDCCJ07001_RS02480

99. glycerol-3-phosphate acyltransferase (C14:1) (G3PAT141), EC 2.3.1.15
   Glycerol 3-phosphate + cis-tetradec-7-enoyl-[acyl-carrier protein] (n-C14:1) => 1-tetradec-7-enoyl-sn-glycerol 3-phosphate + acyl carrier protein  (cytosol)
   Genes: ICDCCJ07001_RS01560 and ICDCCJ07001_RS01700

100. 1-tetradec-7-enoyl-sn-glycerol 3-phosphate O-acyltransferase (n-C14:1) (AGPAT141), EC 2.3.1.51
   1-tetradec-7-enoyl-sn-glycerol 3-phosphate + cis-tetradec-7-enoyl-[acyl-carrier protein] (n-C14:1) => acyl carrier protein + 1,2-ditetradec-7-enoyl-sn-glycerol 3-phosphate  (cytosol)
   Genes: ICDCCJ07001_RS02480

101. glycerol-3-phosphate acyltransferase (C16:0) (G3PAT160), EC 2.3.1.15
   Glycerol 3-phosphate + Palmitoyl-ACP (n-C16:0ACP) => 1-hexadecanoyl-sn-glycerol 3-phosphate + acyl carrier protein  (cytosol)
   Genes: ICDCCJ07001_RS01700 and ICDCCJ07001_RS01560

102. 1-hexadecanoyl-sn-glycerol 3-phosphate O-acyltransferase (n-C16:0) (AGPAT160), EC 2.3.1.51
   1-hexadecanoyl-sn-glycerol 3-phosphate + Palmitoyl-ACP (n-C16:0ACP) => acyl carrier protein + 1,2-dihexadecanoyl-sn-glycerol 3-phosphate  (cytosol)
   Genes: ICDCCJ07001_RS02480

103. glycerol-3-phosphate acyltransferase (C16:1) (G3PAT161), EC 2.3.1.15
   Glycerol 3-phosphate + cis-hexadec-9-enoyl-[acyl-carrier protein] (n-C16:1) => 1-hexadec-9-enoyl-sn-glycerol 3-phosphate + acyl carrier protein  (cytosol)
   Genes: ICDCCJ07001_RS01560 and ICDCCJ07001_RS01700

104. 1-hexadec-7-enoyl-sn-glycerol 3-phosphate O-acyltransferase (n-C16:1) (AGPAT161), EC 2.3.1.51
   1-hexadec-9-enoyl-sn-glycerol 3-phosphate + cis-hexadec-9-enoyl-[acyl-carrier protein] (n-C16:1) => acyl carrier protein + 1,2-dihexadec-9-enoyl-sn-glycerol 3-phosphate  (cytosol)
   Genes: ICDCCJ07001_RS02480

105. glycerol-3-phosphate acyltransferase (C18:0) (G3PAT180), EC 2.3.1.15
   Glycerol 3-phosphate + Octadecanoyl-ACP (n-C18:0ACP) => 1-octadecanoyl-sn-glycerol 3-phosphate + acyl carrier protein  (cytosol)
   Genes: ICDCCJ07001_RS01560 and ICDCCJ07001_RS01700

106. 1-octadecanoyl-sn-glycerol 3-phosphate O-acyltransferase (n-C18:0) (AGPAT180), EC 2.3.1.51
   1-octadecanoyl-sn-glycerol 3-phosphate + Octadecanoyl-ACP (n-C18:0ACP) => acyl carrier protein + 1,2-dioctadecanoyl-sn-glycerol 3-phosphate  (cytosol)
   Genes: ICDCCJ07001_RS02480

107. glycerol-3-phosphate acyltransferase (C18:1) (G3PAT181), EC 2.3.1.15
   Glycerol 3-phosphate + cis-octadec-11-enoyl-[acyl-carrier protein] (n-C18:1) => 1-octadec-11-enoyl-sn-glycerol 3-phosphate + acyl carrier protein  (cytosol)
   Genes: ICDCCJ07001_RS01560 and ICDCCJ07001_RS01700

108. 1-octadec-7-enoyl-sn-glycerol 3-phosphate O-acyltransferase (n-C18:1) (AGPAT181), EC 2.3.1.51
   1-octadec-11-enoyl-sn-glycerol 3-phosphate + cis-octadec-11-enoyl-[acyl-carrier protein] (n-C18:1) => acyl carrier protein + 1,2-dioctadec-11-enoyl-sn-glycerol 3-phosphate  (cytosol)
   Genes: ICDCCJ07001_RS02480

109. Glycerol-3-Phosphate Dehydrogenase (NAD) (G3PD1), EC 1.1.1.94
   Glycerol 3-phosphate + NAD+ <=> Dihydroxyacetone phosphate + H+ + NADH  (cytosol)
   Genes: ICDCCJ07001_RS06090

110. glycerol-3-phosphate dehydrogenase (NADP) (G3PD2), EC 1.1.1.94
   Glycerol 3-phosphate + NADP+ => Dihydroxyacetone phosphate + H+ + NADPH  (cytosol)
   Genes: ICDCCJ07001_RS06090

111. anteisoheptadecanoyl-Diacylglycerol kinase (IAHDGK), EC 2.7.1.107
   1,2-Dianteisoheptadecanoyl-sn-glycerol + ATP => ADP + H+ + 1,2-dianteisoheptadecanoyl-sn-glycerol 3-phosphate (14-methyl-hexadecanoyl, anteiso-C17)  (cytosol)
   Genes: ICDCCJ07001_RS01220

112. anteisopentadecanoyl-Diacylglycerol kinase (IAPDGK), EC 2.7.1.107
   1,2-Dianteisopentadecanoyl-sn-glycerol + ATP => ADP + H+ + 1,2-dianteisopentadecanoyl-sn-glycerol 3-phosphate (12-methyl-tetradecanoyl, anteiso-C15)  (cytosol)
   Genes: ICDCCJ07001_RS01220

113. isoheptadecanoyl-Diacylglycerol kinase (IHDGK), EC 2.7.1.107
   1,2-Diisoheptadecanoyl-sn-glycerol + ATP => ADP + H+ + 1,2-diisoheptadecanoyl-sn-glycerol 3-phosphate (15-methyl-hexadecanoyl, iso-C17)  (cytosol)
   Genes: ICDCCJ07001_RS01220

114. isohexadecanoyl-Diacylglycerol kinase (IHXDGK), EC 2.7.1.107
   1,2-Diisohexadecanoyl-sn-glycerol + ATP => ADP + H+ + 1,2-diisohexadecanoyl-sn-glycerol 3-phosphate (14-methyl-pentadecanoyl, iso-C16)  (cytosol)
   Genes: ICDCCJ07001_RS01220

115. isopentadecanoyl-Diacylglycerol kinase (IPDGK), EC 2.7.1.107
   1,2-Diisopentadecanoyl-sn-glycerol + ATP => ADP + H+ + 1,2-diisopentadecanoyl-sn-glycerol 3-phosphate (13-methyl-tetradecanoyl, iso-C15)  (cytosol)
   Genes: ICDCCJ07001_RS01220

116. isotetradecanoyl-Diacylglycerol kinase (ITDGK), EC 2.7.1.107
   1,2-Diisotetradecanoyl-sn-glycerol + ATP => ADP + H+ + 1,2-diisotetradecanoyl-sn-glycerol 3-phosphate (12-methyl-tridecanoyl, iso-C14)  (cytosol)
   Genes: ICDCCJ07001_RS01220

Genes: ICDCCJ07001_RS00590, ICDCCJ07001_RS02480, ICDCCJ07001_RS01220, ICDCCJ07001_RS06775, ICDCCJ07001_RS01560, ICDCCJ07001_RS01700, ICDCCJ07001_RS06090, ICDCCJ07001_RS08035, ICDCCJ07001_RS05460, ICDCCJ07001_RS05695